Path2Models BMID000000141826: D-Glutamine and D-glutamate metabolism
Organism: Desulfotomaculum carboxydivorans (strain DSM 14880 / VKM B-2319 / CO-1-SRB)
6 reactions and 23 genes.
The model assigns no subsystems; reactions are grouped by the KEGG pathway of their KEGG reaction, so a group may be only a fragment of its pathway. Arrows are two-way because the pipeline did not curate directions.

- H(+) + ADP + phosphate + UDP-N-acetylmuramoyl-L-alanyl-D-glutamate(4-) ⇌ UDP-N-acetylmuramoyl-L-alaninate(3-) + ATP + D-glutamate in the intracellular. UDP-N-acetylmuramoyl-L-alanine:D-glutamate ligase(ADP-forming) (EC 6.3.2.9), encoded by Desca_2344 or MetaCyc_GHXC_2420_MONOMER.
- L-glutamate ⇌ D-glutamate in the intracellular. glutamate racemase (EC 5.1.1.3), encoded by Desca_1969 or MetaCyc_GHXC_2043_MONOMER.
- H(+) + UDP-N-acetylmuramoyl-L-alaninate(3-) + ADP + phosphate ⇌ ATP + L-alanine zwitterion + UDP-N-acetyl-alpha-D-muramate in the intracellular. UDP-N-acetylmuramate:L-alanine ligase (ADP-forming) (EC 6.3.2.8), encoded by Desca_2341 or MetaCyc_GHXC_2417_MONOMER.
- H2O + L-glutamine zwitterion ⇌ NH4(+) + L-glutamate in the intracellular. L-Glutamine amidohydrolase (EC 1.4.1.13, 1.4.7.1, 3.5.1.2, 3.5.1.38, 4.3.3.6, 6.3.5.4, 6.3.5.5), encoded by Desca_0515 or Desca_0518 or Desca_0519 or Desca_1372 or MetaCyc_GHXC_15_MONOMER or MetaCyc_GHXC_555_MONOMER or MetaCyc_GHXC_2574_MONOMER or MetaCyc_GHXC_552_MONOMER or MetaCyc_GHXC_559_MONOMER or MetaCyc_GHXC_866_MONOMER or MetaCyc_GHXC_1032_MONOMER or MetaCyc_GHXC_1320_MONOMER or MetaCyc_GHXC_2185_MONOMER.
- H2O + NAD(+) + L-glutamate ⇌ H(+) + NADH(2-) + NH4(+) + 2-oxoglutarate in the intracellular. L-glutamate:NAD+ oxidoreductase (deaminating) (EC 1.4.1.2, 1.4.1.3, 1.4.1.4), encoded by Desca_0521 or Desca_1276 or Desca_2020 or Desca_2110.
- H2O + NADP(+) + L-glutamate ⇌ H(+) + NH4(+) + 2-oxoglutarate + NADPH in the intracellular. L-Glutamate:NADP+ oxidoreductase (deaminating) (EC 1.4.1.13, 1.4.1.2, 1.4.1.3, 1.4.1.4), encoded by Desca_0521 or Desca_1276 or Desca_2020 or Desca_2110 or MetaCyc_GHXC_866_MONOMER or MetaCyc_GHXC_1032_MONOMER or MetaCyc_GHXC_2185_MONOMER.

Genes: Desca_2341, MetaCyc_GHXC_2417_MONOMER, Desca_2344, MetaCyc_GHXC_2420_MONOMER, Desca_1969, MetaCyc_GHXC_2043_MONOMER, Desca_0515, Desca_0518, Desca_0519, Desca_1372, MetaCyc_GHXC_15_MONOMER, MetaCyc_GHXC_555_MONOMER, MetaCyc_GHXC_2574_MONOMER, MetaCyc_GHXC_552_MONOMER, MetaCyc_GHXC_559_MONOMER, MetaCyc_GHXC_866_MONOMER, MetaCyc_GHXC_1032_MONOMER, MetaCyc_GHXC_1320_MONOMER, MetaCyc_GHXC_2185_MONOMER, Desca_0521, Desca_1276, Desca_2020, Desca_2110